One subsystem of AGORA2 Escherichia coli DEC14B, a genome-scale metabolic model of Escherichia coli DEC14B, version 2.01: 6 reactions and 11 genes.

1. Retinol Dehydrogenase (All-Trans), EC 1.1.1.1, 1.1.1.105
   Nicotinamide adenine dinucleotide + All-trans-Retinol <=> proton + Nicotinamide adenine dinucleotide - reduced + All-trans-Retinal  (cytosol)
   Genes: BE76_RS04570 or WP_000737352.1 or BE76_RS00590 or BE76_RS15010 or BE76_RS21425 or BE76_RS15980 or WP_001345756.1

2. Retinal Dehydrogenase, EC 1.2.1.36
   Water + Nicotinamide adenine dinucleotide + All-trans-Retinal => 2 proton + Nicotinamide adenine dinucleotide - reduced + all-trans-retinoate  (cytosol)
   Genes: BE76_RS15415

3. Retinol Isomerase (11-Cis), EC 5.2.1.7
   All-trans-Retinol <=> 11-cis-retinol  (cytosol)
   Genes: WP_001216325.1

4. Long-Chain-Alcohol O-Fatty-Acyltransferase, EC 2.3.1.75, 2.3.1.76, 2.3.1.135
   Palmitoyl-CoA (n-C16:0CoA) + 11-cis-retinol <=> 11-Cis-Retinyl-Palmitate + Coenzyme A  (cytosol)
   Genes: BE76_RS11015 or WP_000086722.1

5. Acyl-CoA:retinol O-acyltransferase
   Acyl coenzyme A + All-trans-Retinol <=> Retinyl Ester + Coenzyme A + proton  (cytosol)
   Genes: BE76_RS11015 or WP_000086722.1

6. retinal:NAD+ oxidoreductase
   9-cis-Retinal + Water + Nicotinamide adenine dinucleotide <=> 9-cis-retinoate + 2 proton + Nicotinamide adenine dinucleotide - reduced  (cytosol)
   Genes: BE76_RS15415

Genes: BE76_RS11015, WP_000086722.1, BE76_RS15415, BE76_RS04570, WP_000737352.1, BE76_RS00590, BE76_RS15010, BE76_RS21425, BE76_RS15980, WP_001345756.1, WP_001216325.1

Subsystem: Vitamin A metabolism